Butanoate metabolism - Borreliella garinii BgVir
KEGG pathway bgb00650
Organism: Borreliella garinii BgVir (Prokaryotes > Bacteria > Spirochaetota > Borreliella)
Genes are placed on KEGG's reference pathway by orthology. The organism may not use every step.
Class: Metabolism > Carbohydrate metabolism

[Reactions]
Acetyl-CoA <=> Acetoacetyl-CoA. 2 Acetyl-CoA <=> CoA + Acetoacetyl-CoA (R00238, EC 2.3.1.9). Catalysed by acetyl-CoA C-acetyltransferase: fadA (KK9_0108).
Acetoacetyl-CoA + Acetyl-CoA => (S)-3-Hydroxy-3-methylglutaryl-CoA. (S)-3-Hydroxy-3-methylglutaryl-CoA + CoA <=> Acetyl-CoA + H2O + Acetoacetyl-CoA (R01978, EC 2.3.3.10). Catalysed by hydroxymethylglutaryl-CoA synthase: KK9_0716.
